Taurine and hypotaurine metabolism - Serratia sp. B1
KEGG pathway serb00430
Organism: Serratia sp. B1 (Prokaryotes > Bacteria > Enterobacteria > Serratia)
Genes are placed on KEGG's reference pathway by orthology. The organism may not use every step.
Only part of this genome's gene assignments is listed here.
Class: Metabolism > Metabolism of other amino acids

Phosphate acetyltransferase-acetate kinase pathway, acetyl-CoA => acetate (module M00579, complete in this genome)
1. Acetyl-CoA <=> Acetyl phosphate. Acetyl-CoA + Orthophosphate <=> CoA + Acetyl phosphate (R00230, EC 2.3.1.8). Catalysed by phosphate acetyltransferase: pta (QEP77_05345).
2. Acetyl phosphate <=> Acetate. ATP + Acetate <=> ADP + Acetyl phosphate (R00315, EC 2.7.2.1). Catalysed by acetate kinase: ackA (QEP77_05350).

Further reactions
Taurine => 5-L-Glutamyl-taurine. (5-L-Glutamyl)-peptide + Taurine <=> Peptide + 5-L-Glutamyl-taurine (R01687, EC 2.3.2.2). Catalysed by gamma-glutamyltranspeptidase / glutathione hydrolase: ggt (QEP77_10170).
Taurine => Aminoacetaldehyde + Sulfite. Taurine + 2-Oxoglutarate + Oxygen <=> Sulfite + Aminoacetaldehyde + Succinate + CO2 (R05320, EC 1.14.11.17). Catalysed by taurine dioxygenase: tauD (QEP77_24765).

Modules complete in this genome
Phosphate acetyltransferase-acetate kinase pathway, acetyl-CoA => acetate (M00579)
